gapfilled (petemeng/metagenomics-best-practices): Iron uptake and metabolism
Organism: an organism or community that the file does not name
5 reactions and 7 genes.
The model file names no subsystems; reactions are grouped by the subsystem or pathway that their identifiers have in BiGG, VMH, KEGG or MetaCyc, so a group may be only a fragment of its pathway.

- 2 Citrate + Iron (Fe3+) <=> Fe(III)dicitrate in the cytosol. Ferric dicitrate chelation, spontaneous (no gene).
- Ferrypyoverdine P putida KT2440 specific [extracellular space] + H+ [periplasm] => Ferrypyoverdine P putida KT2440 specific [periplasm] + H+ [cytosol]. Ferrypioverdine  Pputida specific  Ton dependent transport, encoded by (SGB_002__k141_31077_45 and SGB_002__k141_33473_28) or (SGB_002__k141_15759_25 and SGB_002__k141_31077_45 and SGB_002__k141_33473_28) or (SGB_002__k141_31077_45 and SGB_002__k141_33473_28 and SGB_002__k141_42448_11).
- 2 Ferrypyoverdine P putida KT2440 specific + Reduced pyrroloquinoline-quinone <=> 2 Fe2+ + 2 H+ + Pyrroloquinoline-quinone + 2 Pyoverdine P putida specific in the periplasm. Ferrypyoverdine  dissociation reduction  Pputida specific, no gene assigned.
- ATP [cytosol] + H2O [cytosol] + Pyoverdine P putida specific [periplasm] => ADP [cytosol] + H+ [cytosol] + Phosphate [cytosol] + Pyoverdine P putida specific [extracellular space]. Pyoverdine export system, encoded by SGB_002__k141_15759_18 and SGB_002__k141_15759_19 and SGB_002__k141_15759_20.
- Iron (Fe3+) + Pyoverdine P putida specific <=> Ferrypyoverdine P putida KT2440 specific in the extracellular space. Ferripyoverdine complex formation  P putida KT2440 specific, spontaneous (no gene).

Genes: SGB_002__k141_31077_45, SGB_002__k141_33473_28, SGB_002__k141_15759_25, SGB_002__k141_42448_11, SGB_002__k141_15759_18, SGB_002__k141_15759_19, SGB_002__k141_15759_20